Alanine and Aspartate Metabolism in an organism or community that the file does not name
Subsystem of ST32115_grampos_2022gapclosed (jeremymchacon/comets_protocols), a genome-scale metabolic model of an organism or community that the file does not name. It holds 8 reactions and 12 genes.
The model file names no subsystems; reactions are grouped by the subsystem or pathway that their identifiers have in BiGG, VMH, KEGG or MetaCyc, so a group may be only a fragment of its pathway.

1. Alanine racemase, EC 5.1.1.1
   L-Alanine <=> D-Alanine  (cytosol)
   Genes: ST2845483320

2. D-Amino acid dehydrogenase, EC 1.4.99.1
   D-Alanine + Flavin adenine dinucleotide oxidized + H2O => Flavin adenine dinucleotide reduced + Ammonium + Pyruvate  (cytosol)
   Genes: G_ST2845481628 or ST2845487688

3. L-alanine transaminase, EC 2.6.1.2
   2-Oxoglutarate + L-Alanine <=> L-Glutamate + Pyruvate  (cytosol)
   Genes: ST2845483553

4. Aspartate transaminase, EC 2.6.1.1
   2-Oxoglutarate + L-Aspartate <=> L-Glutamate + Oxaloacetate  (cytosol)
   Genes: G_ST2845481958 or ST2845483250 or ST2845483553 or ST2845483687 or ST2845484832 or ST2845484893 or ST2845486218

5. L-asparaginase, EC 3.5.1.38
   L-Asparagine + H2O => L-Aspartate + Ammonium  (periplasm)

6. L-asparaginase, EC 3.5.1.38
   L-Asparagine + H2O => L-Aspartate + Ammonium  (cytosol)
   Genes: ST2845484486

7. L-aspartate oxidase, EC 1.4.3.2
   L-Aspartate + H2O + O2 => Hydrogen peroxide + Ammonium + Oxaloacetate  (cytosol)
   Genes: ST2845483013

8. Asparagine synthetase, EC 6.3.1.1
   L-Aspartate + ATP + Ammonium => AMP + L-Asparagine + H+ + Diphosphate  (cytosol)

Genes: ST2845483320, ST2845483553, ST2845484486, ST2845483013, G_ST2845481958, ST2845483250, ST2845483687, ST2845484832, ST2845484893, ST2845486218, G_ST2845481628, ST2845487688